4'-methoxyviridicatin biosynthesis in an organism or community that the file does not name
Subsystem of metaCycRxns (SysBioChalmers/RAVEN), a genome-scale metabolic model of an organism or community that the file does not name. It holds 4 reactions.

reaction | equation | compartment | EC | gene rule | PMID
4'-methylcyclopenin synthetase | Anthranilate + 2 ATP + 4-methoxy-L-phenylalanine + S-Adenosyl-L-methionine => S-Adenosyl-homocysteine + 2 AMP + 4'-methoxycyclopeptin + 2 PPi + 2 H+ | several | 6.3.2.40 | - | 25251934
4'-methylcyclopenin dioxygenase | 2-Oxoglutarate + 4'-methoxycyclopeptin + O2 => CO2 + 4'-methoxydehydrocyclopeptin + Succinate + H2O | several | - | - | 25251934
RXN-16981 | 2-Oxoglutarate + 4'-methoxydehydrocyclopeptin + O2 => CO2 + (-)-4'-methoxycyclopenin + Succinate | several | - | - | 25251934
RXN-16982 | (-)-4'-methoxycyclopenin => 3-hydroxy-4-(4-methoxyphenyl)-1H-quinolin-2-one + methyl isocyanate + H+ | several | - | - | 25251934